One subsystem of output_orthofinder_from_HS (PaulineGHG/aucomana), a genome-scale metabolic model of an organism or community that the file does not name: 5 reactions and 8 genes.

reaction | equation | compartment | EC | gene rule | PMID
3-dehydro-L-gulonate 2-dehydrogenase | H+ + 2,3-didehydro-L-gulonate + NADH -> 3-dehydro-L-gulonate + NAD+ | cytosol | - | c4396 | -
cryptic L-xylulose kinase | 3-dehydro-L-gulonate + ATP -> H+ + 3-dehydro-L-gulonate 6-phosphate + ADP | cytosol | - | c4403 | -
3-keto-L-gulonate-6-phosphate decarboxylase SgbH | H+ + 3-dehydro-L-gulonate 6-phosphate -> L-xylulose 5-phosphate + CO2 | cytosol | - | c4404 | -
L-ribulose-5-phosphate 3-epimerase | L-xylulose 5-phosphate -> L-ribulose 5-phosphate | cytosol | - | (c5287) or (c4405) | -
L-ribulose-5-phosphate 4-epimerase | L-ribulose 5-phosphate <-> D-xylulose 5-phosphate | cytosol | - | (c5288) or (c4406) or (c0073) | -

Subsystem: L-ascorbate degradation II (bacterial, aerobic)